succinateaerobicNH4 (SBRG/MetPath): Transport, Outer Membrane
Organism: Escherichia coli str. K-12 substr. MG1655
46 reactions and 24 genes.

1. 1,4-alpha-D-glucan transport via diffusion (extracellular to periplasm) irreversible (14GLUCANtexi), EC 2.4.1.161
   1,4-alpha-D-glucan [extracellular space] → 1,4-alpha-D-glucan [periplasm]
   Genes: lamB

2. N-acetylneuraminate transport via diffusion (extracellular to periplasm) (ACNAMtex)
   N-Acetylneuraminate [extracellular space] ⇌ N-Acetylneuraminate [periplasm]
   Genes: nanC or ompF or ompC

3. Adenosine transport via diffusion (extracellular to periplasm) (ADNtex)
   Adenosine [extracellular space] ⇌ Adenosine [periplasm]
   Genes: tsx

4. Adenosylcobalimin transport via ton system (extermal) (ADOCBLtonex)
   Adenosylcobalamin [extracellular space] + H+ [periplasm] → H+ [cytosol] + Adenosylcobalamin [periplasm]
   Genes: btuB and (tonB and exbD and exbB)

5. Aerobactin secretion (to extracellular) (ARBTNtex)
   Aerobactin minus Fe3 [periplasm] + H+ [periplasm] → H+ [cytosol] + Aerobactin minus Fe3 [extracellular space]

6. Aerobactin transport via ton system (extracellular) (ARBTNtonex)
   Aerobactin [extracellular space] + H+ [periplasm] → H+ [cytosol] + Aerobactin [periplasm]

7. Cobinamide transport via ton system (extermal) (CBItonex)
   Cobinamide [extracellular space] + H+ [periplasm] → H+ [cytosol] + Cobinamide [periplasm]
   Genes: btuB and (tonB and exbD and exbB)

8. Cob(1)alamin transport via ton system (extermal) (CBL1tonex)
   Cob(I)alamin [extracellular space] + H+ [periplasm] → H+ [cytosol] + Cob(I)alamin [periplasm]
   Genes: btuB and (tonB and exbD and exbB)

9. Chloramphenicol transport via TolC system (CMtpp)
   Chloramphenicol [periplasm] + H+ [periplasm] → H+ [cytosol] + Chloramphenicol [extracellular space]
   Genes: (acrA and acrB and tolC) or (acrA and acrD and tolC)

10. Coprogen transport via ton system (extracellular) (CPGNtonex)
   Coprogen [extracellular space] + H+ [periplasm] → H+ [cytosol] + Coprogen [periplasm]
   Genes: fhuE and (tonB and exbD and exbB)

11. Copper transport out via proton antiport (CUt3)
   Cu+ [cytosol] + H+ [extracellular space] → H+ [cytosol] + Cu+ [extracellular space]
   Genes: cusC and cusF and cusB and cusA

12. Deoxyadenosine transport via diffusion (extracellular to periplasm) (DADNtex)
   Deoxyadenosine [extracellular space] ⇌ Deoxyadenosine [periplasm]
   Genes: tsx

13. Deoxycytidine transport via diffusion (extracellular to periplasm) (DCYTtex)
   Deoxycytidine [extracellular space] ⇌ Deoxycytidine [periplasm]
   Genes: tsx

14. Fatty acid (dodecanoate) transport via facilitated irreversible diffusion (extracellular to periplasm) (DDCAtexi)
   Dodecanoate (n-C12:0) [extracellular space] → Dodecanoate (n-C12:0) [periplasm]
   Genes: fadL

15. Doxorubicin transport via TolC system (DOXRBCNtpp)
   Doxorubicin [periplasm] + H+ [periplasm] → H+ [cytosol] + Doxorubicin [extracellular space]
   Genes: (acrA and acrB and tolC) or (acrA and acrD and tolC)

16. Deoxyuridine transport via diffusion (extracellular to periplasm) (DURItex)
   Deoxyuridine [extracellular space] ⇌ Deoxyuridine [periplasm]
   Genes: tsx

17. Ferric-dicitrate transport via ton system (extracellular) (FE3DCITtonex)
   Fe(III)dicitrate [extracellular space] + H+ [periplasm] → H+ [cytosol] + Fe(III)dicitrate [periplasm]
   Genes: fecA and (tonB and exbD and exbB)

18. Ferric 2,3-dihydroxybenzoylserine transport via ton system (extracellular) (FE3DHBZStonex)
   Ferric 2,3-dihydroxybenzoylserine [extracellular space] + H+ [periplasm] → H+ [cytosol] + Ferric 2,3-dihydroxybenzoylserine [periplasm]
   Genes: (fiu and (tonB and exbD and exbB)) or (cirA and (tonB and exbD and exbB))

19. Fe(III)hydroxamine transport via ton system (extracellular) (FE3HOXtonex)
   Fe(III)hydroxamate [extracellular space] + H+ [periplasm] → H+ [cytosol] + Fe(III)hydroxamate [periplasm]
   Genes: fhuA and (tonB and exbD and exbB)

20. Ferrichrome transport via ton system (extracellular) (FECRMtonex)
   Ferrichrome [extracellular space] + H+ [periplasm] → H+ [cytosol] + Ferrichrome [periplasm]
   Genes: fhuA and (tonB and exbD and exbB)

21. Fe-enterobactin transport via ton system (extracellular) (FEENTERtonex)
   Fe-enterobactin [extracellular space] + H+ [periplasm] → H+ [cytosol] + Fe-enterobactin [periplasm]
   Genes: fepA and (tonB and exbD and exbB)

22. Ferroxamine transport via ton system (extracellular) (FEOXAMtonex)
   Ferroxamine [extracellular space] + H+ [periplasm] → H+ [cytosol] + Ferroxamine [periplasm]
   Genes: fhuA and (tonB and exbD and exbB)

23. Fusidic acid transport via TolC system (FUSAtpp)
   Fusidic acid [periplasm] + H+ [periplasm] → H+ [cytosol] + Fusidic acid [extracellular space]
   Genes: (acrA and acrB and tolC) or (acrA and acrD and tolC)

24. Glucose transport via diffusion (extracellular to periplasm) (GLCtex_copy2)
   D-Glucose [extracellular space] → D-Glucose [periplasm]
   Genes: lamB

25. Guanine transport via diffusion (extracellular to periplasm) (GUAtex)
   Guanine [extracellular space] ⇌ Guanine [periplasm]
   Genes: tsx

26. Hexadecanoate transport via facilitated irreversible diffusion (extracellular to periplasm) (HDCAtexi)
   Hexadecanoate (n-C16:0) [extracellular space] → Hexadecanoate (n-C16:0) [periplasm]
   Genes: fadL

27. Hexadecenoate transport via facilitated irreversible diffusion (extracellular to periplasm) (HDCEAtexi)
   Hexadecenoate (n-C16:1) [extracellular space] → Hexadecenoate (n-C16:1) [periplasm]
   Genes: fadL

28. Inosine transport via diffusion (extracellular to periplasm) (INStex)
   Inosine [extracellular space] ⇌ Inosine [periplasm]
   Genes: tsx

29. Maltohexaose transport via diffusion (extracellular to periplasm) irreversible (MALTHXtexi)
   Maltohexaose [extracellular space] → Maltohexaose [periplasm]
   Genes: lamB

30. MaltopentaoseMaltotriose transport via diffusion (extracellular to periplasm) irreversible (MALTPTtexi)
   Maltopentaose [extracellular space] → Maltopentaose [periplasm]
   Genes: lamB

31. Maltotriose transport via diffusion (extracellular to periplasm) irreversible (MALTTRtexi)
   Maltotriose [extracellular space] → Maltotriose [periplasm]
   Genes: lamB

32. MaltotetraoseMaltotriose transport via diffusion (extracellular to periplasm) irreversible (MALTTTRtexi)
   Maltotetraose [extracellular space] → Maltotetraose [periplasm]
   Genes: lamB

33. MaltoseMaltotriose transport via diffusion (extracellular to periplasm) irreversible (MALTtexi)
   Maltose [extracellular space] → Maltose [periplasm]
   Genes: lamB

34. Minocycline transport via TolC system (MINCYCtpp)
   H+ [periplasm] + Minocycline [periplasm] → H+ [cytosol] + Minocycline [extracellular space]
   Genes: (acrA and acrB and tolC) or (acrA and acrD and tolC)

35. Myo-inositol phosphate transport via diffusion (extracellular to periplasm) (MINOHPtexi)
   Myo-Inositol hexakisphosphate [extracellular space] → Myo-Inositol hexakisphosphate [periplasm]

36. Octadecanoate transport via facilitated irreversible diffusion (extracellular to periplasm) (OCDCAtexi)
   Octadecanoate (n-C18:0) [extracellular space] → Octadecanoate (n-C18:0) [periplasm]
   Genes: fadL

37. Octadecenoate (n-C18:1) transport via facilitated irreversible diffusion (extracellular to periplasm) (OCDCEAtexi)
   Octadecenoate (n-C18:1) [extracellular space] → Octadecenoate (n-C18:1) [periplasm]
   Genes: fadL

38. Protoheme transport irreversible out via diffusion (periplasm to extracellular) (PHEMEtiex)
   Protoheme [periplasm] → Protoheme [extracellular space]

39. Tetradecanoate transport via facilitated irreversible diffusion (extracellular to periplasm) (TTDCAtexi)
   Tetradecanoate (n-C14:0) [extracellular space] → Tetradecanoate (n-C14:0) [periplasm]
   Genes: fadL

40. Tetradecenoate transport via facilitated irreversible diffusion (extracellular to periplasm) (TTDCEAtexi)
   Tetradecenoate (n-C14:1) [extracellular space] → Tetradecenoate (n-C14:1) [periplasm]
   Genes: fadL

41. Tetracycline transport via TolC system (TTRCYCtpp)
   H+ [periplasm] + Tetracycline [periplasm] → H+ [cytosol] + Tetracycline [extracellular space]
   Genes: (acrA and acrB and tolC) or (acrA and acrD and tolC)

42. Uridine transport via diffusion (extracellular to periplasm) (URItex)
   Uridine [extracellular space] ⇌ Uridine [periplasm]
   Genes: tsx

43. Novobiocin transport via diffusion (extracellular to periplasm) (NOVBCNtex)
   Novobiocin [extracellular space] ⇌ Novobiocin [periplasm]
   Genes: none (spontaneous)

44. Novobiocin transport via TolC system (NOVBCNtpp)
   H+ [periplasm] + Novobiocin [periplasm] → H+ [cytosol] + Novobiocin [extracellular space]
   Genes: (acrA and acrB and tolC) or (acrA and acrD and tolC)

45. Rifampin transport via diffusion (extracellular to periplasm) (RFAMPtex)
   Rifampin [extracellular space] ⇌ Rifampin [periplasm]
   Genes: none (spontaneous)

46. Rifampin transport via TolC system (RFAMPtpp)
   H+ [periplasm] + Rifampin [periplasm] → H+ [cytosol] + Rifampin [extracellular space]
   Genes: (acrA and acrB and tolC) or (acrA and acrD and tolC)

Genes: lamB, nanC, ompF, ompC, tsx, btuB, tonB, exbD, exbB, acrA, acrB, tolC, acrD, fhuE, cusC, cusF, cusB, cusA, fadL, fecA, fiu, cirA, fhuA, fepA